Cucumber (AsaLap/PlantGEMs): Fatty acid metabolism
Organism: an organism or community that the file does not name
18 reactions and 22 genes.

reaction | equation | compartment | EC | gene rule | PMID
acetyl-CoA C-acyltransferase, putative / 3-ketoacyl-CoA thiolase, putative | 2 Acetyl-CoA <-> Acetoacetyl-CoA + CoA_c | cytosol | 2.3.1.16, 2.3.1.9 | CsGy3G011190.1 or CsGy2G009250.1 or CsGy3G025410.1 or CsGy3G011190.1 or CsGy2G009250.1 or CsGy3G025410.1 or CsGy7G002280.1 or CsGy1G015080.1 or CsGy3G011190.1 or CsGy2G009250.1 or CsGy3G025410.1 | -
acetyl-CoA C-acyltransferase, putative / 3-ketoacyl-CoA thiolase, putative | 2 Acetyl-CoA <-> Acetoacetyl-CoA + CoA_m | mitochondrion | 2.3.1.9 | CsGy7G002280.1 or CsGy1G015080.1 | -
acetyl-CoA C-acyltransferase, putative / 3-ketoacyl-CoA thiolase, putative | 2 Acetyl-CoA <-> Acetoacetyl-CoA + CoA | compartment p | 2.3.1.9 | CsGy7G002280.1 or CsGy1G015080.1 | -
acetyl-CoA C-acyltransferase, putative / 3-ketoacyl-CoA thiolase, putative | 2 Acetyl-CoA <-> CoA_x + Acetoacetyl-CoA | compartment x | 2.3.1.9 | CsGy7G002280.1 or CsGy1G015080.1 | -
acetyl-CoA C-acyltransferase, putative / 3-ketoacyl-CoA thiolase, putative | Acetyl-CoA + Butanoyl-CoA <-> 3-Oxohexanoyl-CoA + CoA_x | compartment x | 2.3.1.16, 2.3.1.9 | CsGy3G011190.1 or CsGy2G009250.1 or CsGy3G025410.1 or CsGy3G011190.1 or CsGy2G009250.1 or CsGy3G025410.1 or CsGy7G002280.1 or CsGy1G015080.1 or CsGy3G011190.1 or CsGy2G009250.1 or CsGy3G025410.1 | -
long-chain-fatty-acid--CoA ligase / long-chain acyl-CoA synthetase (LACS6) | ATP_x + Hexadecanoic acid_x + CoA_x <-> AMP_x + Palmitoyl-CoA + Pyrophosphate_x | compartment x | 6.2.1.3 | CsGy2G011870.1 or CsGy4G006280.1 or CsGy2G011870.1 or CsGy5G001940.1 or CsGy3G013420.1 or CsGy4G006280.1 or CsGy2G011870.1 or CsGy5G001940.1 or CsGy6G001040.1 or CsGy4G006280.1 or CsGy2G011870.1 or CsGy5G001940.1 or CsGy3G013420.1 | -
acetyl-CoA C-acyltransferase, putative / 3-ketoacyl-CoA thiolase, putative | Octanoyl-CoA + Acetyl-CoA <-> 3-Oxodecanoyl-CoA + CoA_x | compartment x | 2.3.1.16 | CsGy3G011190.1 or CsGy2G009250.1 or CsGy3G025410.1 or CsGy3G011190.1 or CsGy2G009250.1 or CsGy3G025410.1 or CsGy3G011190.1 or CsGy2G009250.1 or CsGy3G025410.1 | -
acetyl-CoA C-acyltransferase, putative / 3-ketoacyl-CoA thiolase, putative | Lauroyl-CoA + Acetyl-CoA <-> 3-Oxotetradecanoyl-CoA + CoA_x | compartment x | 2.3.1.16 | CsGy3G011190.1 or CsGy2G009250.1 or CsGy3G025410.1 or CsGy3G011190.1 or CsGy2G009250.1 or CsGy3G025410.1 or CsGy3G011190.1 or CsGy2G009250.1 or CsGy3G025410.1 | -
acetyl-CoA C-acyltransferase, putative / 3-ketoacyl-CoA thiolase, putative | Decanoyl-CoA + Acetyl-CoA <-> 3-Oxododecanoyl-CoA + CoA_x | compartment x | 2.3.1.16 | CsGy3G011190.1 or CsGy2G009250.1 or CsGy3G025410.1 or CsGy3G011190.1 or CsGy2G009250.1 or CsGy3G025410.1 or CsGy3G011190.1 or CsGy2G009250.1 or CsGy3G025410.1 | -
acetyl-CoA C-acyltransferase, putative / 3-ketoacyl-CoA thiolase, putative | Hexanoyl-CoA + Acetyl-CoA <-> 3-Oxooctanoyl-CoA + CoA_x | compartment x | 2.3.1.16 | CsGy3G011190.1 or CsGy2G009250.1 or CsGy3G025410.1 or CsGy3G011190.1 or CsGy2G009250.1 or CsGy3G025410.1 or CsGy3G011190.1 or CsGy2G009250.1 or CsGy3G025410.1 | -
aldehyde dehydrogenase, mitochondrial (ALDH3) | Fatty acid + NADH -> Aldehyde + NAD+ + H2O_c | cytosol | 1.2.1.3 | CsGy1G001560.1 or CsGy2G003080.1 or CsGy1G019190.1 or CsGy7G020720.1 or CsGy2G003080.1 or CsGy1G001560.1 or CsGy1G019190.1 or CsGy4G005040.1 | -
acyl-CoA oxidase, putative | Butanoyl-CoA + Oxygen_x -> Crotonoyl-CoA + H2O2_x | compartment x | 1.3.3.6, 1.3.99.3 | CsGy2G025640.1 or CsGy2G025640.1 or CsGy5G004430.1 or CsGy3G014790.1 or CsGy3G028980.1 or CsGy5G004430.1 or CsGy4G004570.1 | -
enoyl-CoA hydratase/isomerase family protein | Crotonoyl-CoA + H2O_x <-> (S)-3-Hydroxybutanoyl-CoA | compartment x | 4.2.1.17 | CsGy6G017390.1 or CsGy3G002320.1 | -
acyl-CoA oxidase, putative | Octanoyl-CoA + Oxygen_x -> trans-Oct-2-enoyl-CoA + H2O2_x | compartment x | 1.3.3.6, 1.3.99.3 | CsGy2G025640.1 or CsGy2G025640.1 or CsGy5G004430.1 or CsGy3G014790.1 or CsGy3G028980.1 or CsGy5G004430.1 or CsGy4G004570.1 | -
acyl-CoA oxidase, putative | Lauroyl-CoA + Oxygen_x -> 2-trans-Dodecenoyl-CoA + H2O2_x | compartment x | 1.3.3.6, 1.3.99.3 | CsGy2G025640.1 or CsGy2G025640.1 or CsGy5G004430.1 or CsGy3G014790.1 or CsGy3G028980.1 or CsGy5G004430.1 or CsGy4G004570.1 | -
acyl-CoA oxidase, putative | Tetradecanoyl-CoA + Oxygen_x -> trans-Tetradec-2-enoyl-CoA + H2O2_x | compartment x | 1.3.3.6, 1.3.99.3 | CsGy2G025640.1 or CsGy2G025640.1 or CsGy5G004430.1 or CsGy3G014790.1 or CsGy3G028980.1 or CsGy5G004430.1 or CsGy4G004570.1 | -
acyl-CoA oxidase, putative | Hexanoyl-CoA + Oxygen_x -> trans-Hex-2-enoyl-CoA + H2O2_x | compartment x | 1.3.3.6, 1.3.99.3 | CsGy2G025640.1 or CsGy2G025640.1 or CsGy5G004430.1 or CsGy3G014790.1 or CsGy3G028980.1 or CsGy5G004430.1 or CsGy4G004570.1 | -
acyl-CoA oxidase, putative | Decanoyl-CoA + Oxygen_x -> trans-Dec-2-enoyl-CoA + H2O2_x | compartment x | 1.3.3.6, 1.3.99.3 | CsGy2G025640.1 or CsGy2G025640.1 or CsGy5G004430.1 or CsGy3G014790.1 or CsGy3G028980.1 or CsGy5G004430.1 or CsGy4G004570.1 | -